bin_017 (David-Lee86/min-com-choc): L-aspartate degradation II (aerobic)
Organism: an organism or community that the file does not name
3 reactions and 2 genes.

1. L-Glutamate:ammonia ligase (ADP-forming)
   ammonium + L-glutamate + ATP -> H+ + L-glutamine + ADP + phosphate  (cytosol)
   Genes: bin_017_contig9_282778_284328_-

2. L-aspartate:fumarate antiport
   L-aspartate [extracellular] + fumarate [cytosol] <-> L-aspartate [cytosol] + fumarate [extracellular]

3. L-Aspartate ammonia-lyase
   L-aspartate <-> ammonium + fumarate  (cytosol)
   Genes: bin_017_contig2_195445_196593_-